One subsystem of 1496.5622.PATRIC.KEGGprot.bhi (csbl/cdifficile_diet_interactions), a genome-scale metabolic model of an organism or community that the file does not name: 5 reactions and 9 genes.
The model file names no subsystems; reactions are grouped by the subsystem or pathway that their identifiers have in BiGG, VMH, KEGG or MetaCyc, so a group may be only a fragment of its pathway.
The model names genes by KEGG entries, such as din:Selin_2041. These are probably homologs, not this organism's own genes.

1. 4-Hydroxybenzoate Carboxy-Lyase (Phenol-Forming), EC 4.1.1.61
   4-Hydroxybenzoate + H+ → Phenol + CO2  (cytosol)
   Genes: din:Selin_2041

2. Nitrile aminohydrolase, EC 3.5.5.1
   Cyanobenzene + 2 H2O ⇌ NH3 + Benzoate  (cytosol)
   Genes: cdf:CD630_28420 or lrs:PX52LOC_04805

3. Acylamide aminohydrolase, EC 3.5.1.4
   Benzamide + H2O → NH3 + Benzoate  (cytosol)
   Genes: vei:Veis_0353 or lagg:B0E33_10030 or fbt:D770_25305

4. 3-hydroxy-5-oxohexanoyl-CoA:acetate CoA-transferase, EC 2.8.3.-, 2.8.3.8
   3-Hydroxy-5-oxohexanoate + Acetyl-CoA ⇌ 3-Hydroxy-5-oxohexanoyl-CoA + Acetate  (cytosol)
   Genes: cdf:CD630_26780 or cdc:CD196_2518

5. vanillin:NAD oxidoreductase, EC 1.2.1.67
   Vanillin + H2O + NAD ⇌ Vanillate + NADH + 2 H+  (cytosol)
   Genes: pstg:E8M01_18255

Subsystem: Aminobenzoate degradation